333849.47 (emmamglass/PATHGENN): D-Alanine metabolism
Organism: Enterococcus faecium DO
3 reactions and 7 genes.
The model file names no subsystems; reactions are grouped by the subsystem or pathway that their identifiers have in BiGG, VMH, KEGG or MetaCyc, so a group may be only a fragment of its pathway.
The model names genes by KEGG entries, such as efc:EFAU004_00220. These are probably homologs, not this organism's own genes.

1. ALAR, EC 5.1.1.1
   L-Alanine <-> D-Alanine  (cytosol)
   Genes: efc:EFAU004_00220 or ckp:ckrop_1741 or rrs:RoseRS_2559

2. D-Alanine:poly(ribitol phosphate) ligase (AMP-forming), EC 6.1.1.13
   D-Alanine + (Ribitol phosphate)n + ATP <-> O-D-Alanyl-poly(ribitol phosphate) + PPi + AMP + H+  (cytosol)
   Genes: efc:EFAU004_00725 or efc:EFAU004_00727

3. ALAALAr, EC 6.3.2.4
   ATP + 2 D-Alanine -> ADP + Phosphate + H+ + Ala-Ala  (cytosol)
   Genes: efc:EFAU004_00216 or elm:ELI_4118